One subsystem of Lactobacillus acetotolerans strain NBRC 13120 (Tjmoutinho/Lactobacillus), a genome-scale metabolic model of Lactobacillus acetotolerans: 3 reactions and 4 genes.
The model file names no subsystems; reactions are grouped by the subsystem or pathway that their identifiers have in BiGG, VMH, KEGG or MetaCyc, so a group may be only a fragment of its pathway.

- NAD + Glycerol ⇌ NADH + H+ + Glycerone in the cytosol. glycerol:NAD+ 2-oxidoreductase (EC 1.1.1.6), encoded by 1600_._4_._peg_._213 or 1600_._4_._peg_._213.
- ATP + Glycerol ⇌ ADP + H+ + Glycerol-3-phosphate in the cytosol. ATP:glycerol 3-phosphotransferase (EC 2.7.1.30), encoded by 1600_._4_._peg_._1555 or 1600_._4_._peg_._799.
- NAD + Glycerol ⇌ NADH + H+ + D-Glyceraldehyde in the cytosol. Glycerol:NAD+ oxidoreductase (EC 1.1.1.-, 1.1.1.1, 1.1.1.21), encoded by 1600_._4_._peg_._1381.

Genes: 1600_._4_._peg_._213, 1600_._4_._peg_._1555, 1600_._4_._peg_._799, 1600_._4_._peg_._1381

Subsystem: Glycerolipid metabolism